Alanine and Aspartate Metabolism in Escherichia coli str. K-12 substr. MG1655
Subsystem of Orth2011_E.coli_MetabolicNetwork (findCP/findCPcli), a genome-scale metabolic model of Escherichia coli str. K-12 substr. MG1655. It holds 9 reactions and 6 genes.

reaction | equation | compartment | EC | gene rule | PMID
alanine racemase | L-Alanine <=> D-Alanine | cytoplasm | 5.1.1.1 | - | -
D-Amino acid dehydrogenase | D-Alanine + FAD + H2O => FADH2 + Ammonium + Pyruvate | cytoplasm | 1.4.99.1 | dadA | -
L-alanine transaminase | 2-Oxoglutarate + L-Alanine <=> L-Glutamate + Pyruvate | cytoplasm | 2.6.1.2 | - | -
aspartate transaminase | 2-Oxoglutarate + L-Aspartate <=> L-Glutamate + Oxaloacetate | cytoplasm | 2.6.1.1 | aspC | -
L-asparaginase | L-Asparagine + H2O => L-Aspartate + Ammonium | periplasm | 3.5.1.1, 3.5.1.38, 3.5.5.4 | ansB | -
L-asparaginase | L-Asparagine + H2O => L-Aspartate + Ammonium | cytoplasm | 3.5.1.1, 3.5.1.38, 3.5.5.4 | - | -
asparagine synthase (glutamine-hydrolysing) | L-Aspartate + ATP + L-Glutamine + H2O => AMP + L-Asparagine + L-Glutamate + H+ + Diphosphate | cytoplasm | 6.3.5.4 | asnB | -
asparagine synthetase | L-Aspartate + ATP + Ammonium => AMP + L-Asparagine + H+ + Diphosphate | cytoplasm | 6.3.1.1, 6.3.5.4 | asnA | -
L-aspartase | L-Aspartate => Fumarate + Ammonium | cytoplasm | 4.3.1.1 | aspA | -

Genes: ansB, asnB, asnA, aspA, aspC, dadA